A KEGG organism pathway
Organism: Mycolicibacterium smegmatis INHR2 (Prokaryotes > Bacteria > Actinomycetota > Mycolicibacterium)
Projected from a reference pathway through KEGG orthologs, so not all of it need apply to this organism.

[Reaction sequence 1]
1. Nitrate => Nitrite. Nitrite + Acceptor + H2O <=> Nitrate + Reduced acceptor (R00798, EC 1.7.99.-). Catalysed by nitrate reductase / nitrite oxidoreductase, alpha subunit: LI98_25435; nitrate reductase / nitrite oxidoreductase, beta subunit: narY (LI98_25430); nitrate reductase gamma subunit: LI98_25420. Alternatively: Nitrate + Hydroquinone <=> Nitrite + Quinone + H2O (R09497, EC 1.7.5.1). Catalysed by nitrate reductase / nitrite oxidoreductase, alpha subunit: LI98_25435; nitrate reductase / nitrite oxidoreductase, beta subunit: narY; nitrate reductase gamma subunit: LI98_25420.
2. Nitrite => Ammonia. Ammonia + 3 NAD+ + 2 H2O <=> Nitrite + 3 NADH + 3 H+ (R00787, EC 1.7.1.15). Catalysed by nitrite reductase (NADH) large subunit: LI98_02120; nitrite reductase (NADH) small subunit: LI98_02125.

Name of this pathway: Nitrogen cycle - Mycolicibacterium smegmatis INHR2
KEGG pathway msh01310
Class: Pathway map

[Modules complete in this genome]
- Dissimilatory nitrate reduction, nitrate => ammonia (M00530)
